Gut microbiome atlas model msp_0906: Glycerolipid metabolism
Organism: [Clostridium] sp. 2789STDY5834924 (metagenomic species pangenome msp_0906)
8 reactions.
The model file names no subsystems; reactions are grouped by the subsystem or pathway that their identifiers have in BiGG, VMH, KEGG or MetaCyc, so a group may be only a fragment of its pathway.

1. Glycerol:NAD+ oxidoreductase (rxn00763), EC 1.1.1.1, 1.1.1.2, 1.1.1.21, 1.1.1.72
   NADH + H+ + D-Glyceraldehyde → NAD + Glycerol  (cytosol)

2. ATP:glycerol 3-phosphotransferase (rxn00615), EC 2.7.1.30
   ATP + Glycerol → ADP + Glycerol-3-phosphate  (cytosol)

3. acyl-CoA:sn-glycerol-3-phosphate 1-O-acyltransferase (rxn05901), EC 2.3.1.15
   Glycerol-3-phosphate + Acyl-CoA → CoA + 1-Acyl-sn-glycerol 3-phosphate  (cytosol)

4. 1-acylglycerol-3-phosphate O-acyltransferase (rxn06140), EC 2.3.1.51
   1-Acyl-sn-glycerol 3-phosphate + Acyl-CoA → CoA + 1,2-diacyl-sn-glycerol 3-phosphate  (cytosol)

5. Glycerol:NADP+ oxidoreductase (rxn00765), EC 1.1.1.1, 1.1.1.2, 1.1.1.21, 1.1.1.72
   NADPH + H+ + D-Glyceraldehyde → NADP + Glycerol  (cytosol)

6. Glycerol-ester acylhydrolase (rxn00983), EC 3.1.1.23, 3.1.1.79
   H2O + Glyceride → Carboxylic acid + H+ + Glycerol  (cytosol)

7. Phosphatidylglycerol:membrane-derived-oligosaccharide-D-glucose (rxn06850), EC 2.7.8.20
   Phosphatidylglycerol + Diglucosyl-diacylglycerol ⇌ 1,2-Diacyl-sn-glycerol + Glycerophosphoglycoglycerolipid  (cytosol)

8. ATP:1,2-diacylglycerol 3-phosphotransferase (rxn06139), EC 2.7.1.107
   ATP + 1,2-Diacyl-sn-glycerol → ADP + 1,2-diacyl-sn-glycerol 3-phosphate  (cytosol)